A KEGG organism pathway
Organism: Thermoproteus uzoniensis (Prokaryotes > Archaea > Thermoproteota > Thermoproteus) (part 2 of 4)
Projected from a reference pathway through KEGG orthologs, so not all of it need apply to this organism.

Reaction sequence 17
(1) GTP <=> (8S)-3',8-Cyclo-7,8-dihydroguanosine 5'-triphosphate. GTP + S-Adenosyl-L-methionine + Reduced acceptor <=> (8S)-3',8-Cyclo-7,8-dihydroguanosine 5'-triphosphate + 5'-Deoxyadenosine + L-Methionine + Acceptor (R09394, EC 4.1.99.22). Catalysed by GTP 3',8-cyclase: TUZN_1508, TUZN_1585.
(2) (8S)-3',8-Cyclo-7,8-dihydroguanosine 5'-triphosphate <=> Precursor Z. (8S)-3',8-Cyclo-7,8-dihydroguanosine 5'-triphosphate + H2O <=> Precursor Z + Diphosphate (R11372, EC 4.6.1.17). Catalysed by cyclic pyranopterin monophosphate synthase: TUZN_1587.
(3) Precursor Z <=> Molybdopterin. Precursor Z + 2 Thiocarboxy-[sulfur-carrier protein] <=> Molybdopterin + 2 Sulfur-carrier protein (R09395, EC 2.8.1.12). Catalysed by MoaE-MoaD fusion protein: TUZN_0598.
(4) Molybdopterin <=> Adenylated molybdopterin. ATP + Molybdopterin <=> Diphosphate + Adenylated molybdopterin (R09726, EC 2.7.7.75). Catalysed by molybdopterin adenylyltransferase: TUZN_1360.
(5) Adenylated molybdopterin <=> Molybdoenzyme molybdenum cofactor. Adenylated molybdopterin + Molybdate <=> Molybdoenzyme molybdenum cofactor + AMP + H2O (R09735, EC 2.10.1.1). Catalysed by molybdopterin molybdotransferase: TUZN_0784, TUZN_0971, TUZN_1903.

Reaction sequence 18
(1) IMP <=> N6-(1,2-Dicarboxyethyl)-AMP. GTP + IMP + L-Aspartate <=> GDP + Orthophosphate + N6-(1,2-Dicarboxyethyl)-AMP (R01135, EC 6.3.4.4). Catalysed by adenylosuccinate synthase: TUZN_0176.
(2) N6-(1,2-Dicarboxyethyl)-AMP <=> AMP. N6-(1,2-Dicarboxyethyl)-AMP <=> Fumarate + AMP (R01083, EC 4.3.2.2). Catalysed by adenylosuccinate lyase: TUZN_0173.
(3) AMP <=> ADP. ATP + AMP <=> 2 ADP (R00127, EC 2.7.4.3). Catalysed by adenylate kinase: TUZN_1484, TUZN_2016.
(4) ADP <=> ATP. ATP + NDP <=> ADP + Nucleoside triphosphate (R00331, EC 2.7.4.6). Catalysed by nucleoside-diphosphate kinase: TUZN_2170.

Reaction sequence 19
(1) D-Galactose <=> alpha-D-Galactose (R10619, EC 5.1.3.3). Catalysed by aldose 1-epimerase: TUZN_2067.
(2) alpha-D-Galactose <=> alpha-D-Galactose 1-phosphate. ATP + alpha-D-Galactose <=> ADP + alpha-D-Galactose 1-phosphate (R01092, EC 2.7.1.6). Catalysed by galactokinase: TUZN_0746.
(3) alpha-D-Galactose 1-phosphate + UDP-glucose <=> UDP-alpha-D-galactose + D-Glucose 1-phosphate. UDP-glucose + alpha-D-Galactose 1-phosphate <=> D-Glucose 1-phosphate + UDP-alpha-D-galactose (R00955, EC 2.7.7.12). Catalysed by UDPglucose--hexose-1-phosphate uridylyltransferase: TUZN_0745.
(4) UDP-alpha-D-galactose <=> UDP-glucose. UDP-glucose <=> UDP-alpha-D-galactose (R00291, EC 5.1.3.2). Catalysed by UDP-glucose 4-epimerase: TUZN_1321.

Reaction sequence 20
(1) 3-Methyl-2-oxobutanoic acid + Acetyl-CoA <=> alpha-Isopropylmalate. alpha-Isopropylmalate + CoA <=> Acetyl-CoA + 3-Methyl-2-oxobutanoic acid + H2O (R01213, EC 2.3.3.13). Catalysed by 2-isopropylmalate synthase: TUZN_1001, TUZN_1294, TUZN_1312.
(2) alpha-Isopropylmalate => (2R,3S)-3-Isopropylmalate. alpha-Isopropylmalate <=> 2-Isopropylmaleate + H2O (R03968, EC 4.2.1.33). Catalysed by 3-isopropylmalate/(R)-2-methylmalate dehydratase large subunit: TUZN_1315; 3-isopropylmalate/(R)-2-methylmalate dehydratase small subunit: TUZN_1295. Then: (2R,3S)-3-Isopropylmalate <=> 2-Isopropylmaleate + H2O (R04001, EC 4.2.1.33). Catalysed by 3-isopropylmalate/(R)-2-methylmalate dehydratase large subunit: TUZN_1315; 3-isopropylmalate/(R)-2-methylmalate dehydratase small subunit: TUZN_1295.
(3) (2R,3S)-3-Isopropylmalate <=> 4-Methyl-2-oxopentanoate. (2R,3S)-3-Isopropylmalate + NAD+ <=> (2S)-2-Isopropyl-3-oxosuccinate + NADH + H+ (R04426, EC 1.1.1.85). Catalysed by 3-isopropylmalate dehydrogenase: TUZN_1292. Then: 4-Methyl-2-oxopentanoate + CO2 <=> (2S)-2-Isopropyl-3-oxosuccinate (R01652). Non-enzymatic.

Reaction sequence 21
(1) Octanoyl-[acp] <=> [Lipoyl-carrier protein E2]-N6-octanoyl-L-lysine. Octanoyl-[acp] + Lipoyl-carrier protein E2 <=> [Lipoyl-carrier protein E2]-N6-octanoyl-L-lysine + Acyl-carrier protein (R12427, EC 2.3.1.181). Catalysed by lipoyl(octanoyl) transferase: TUZN_1031.
(2) [Lipoyl-carrier protein E2]-N6-octanoyl-L-lysine <=> Enzyme N6-(dihydrolipoyl)lysine. [Lipoyl-carrier protein E2]-N6-octanoyl-L-lysine + [Fe-S] cluster scaffold protein carrying a [4Fe-4S]2+ cluster + 2 S-Adenosyl-L-methionine + 2 Reduced [2Fe-2S] ferredoxin + 8 H+ <=> Enzyme N6-(dihydrolipoyl)lysine + [Fe-S] cluster scaffold protein + 2 Hydrogen sulfide + 4 Fe2+ + 2 L-Methionine + 2 5'-Deoxyadenosine + 2 Oxidized [2Fe-2S] ferredoxin (R12423, EC 2.8.1.8). Catalysed by lipoyl synthase: TUZN_1026.
(3) From the substrate of step 1: Octanoyl-[acp] <=> [Glycine cleavage system H]-N6-octanoyl-L-lysine. Octanoyl-[acp] + Glycine cleavage system H <=> [Glycine cleavage system H]-N6-octanoyl-L-lysine + Acyl-carrier protein (R12428, EC 2.3.1.181). Catalysed by lipoyl(octanoyl) transferase: TUZN_1031.
(4) [Glycine cleavage system H]-N6-octanoyl-L-lysine <=> Dihydrolipoylprotein. [Glycine cleavage system H]-N6-octanoyl-L-lysine + [Fe-S] cluster scaffold protein carrying a [4Fe-4S]2+ cluster + 2 S-Adenosyl-L-methionine + 2 Reduced [2Fe-2S] ferredoxin + 8 H+ <=> Dihydrolipoylprotein + [Fe-S] cluster scaffold protein + 2 Hydrogen sulfide + 4 Fe2+ + 2 L-Methionine + 2 5'-Deoxyadenosine + 2 Oxidized [2Fe-2S] ferredoxin (R12424, EC 2.8.1.8). Catalysed by lipoyl synthase: TUZN_1026.

Reaction sequence 22
(1) Dimethylallyl diphosphate + Isopentenyl diphosphate <=> Geranyl diphosphate. Dimethylallyl diphosphate + Isopentenyl diphosphate <=> Diphosphate + Geranyl diphosphate (R01658, EC 2.5.1.1). Catalysed by geranylgeranyl diphosphate synthase, type I: TUZN_1438.
(2) Geranyl diphosphate + Isopentenyl diphosphate <=> trans,trans-Farnesyl diphosphate. Geranyl diphosphate + Isopentenyl diphosphate <=> Diphosphate + trans,trans-Farnesyl diphosphate (R02003, EC 2.5.1.10). Catalysed by geranylgeranyl diphosphate synthase, type I: TUZN_1438.
(3) trans,trans-Farnesyl diphosphate + Isopentenyl diphosphate <=> Geranylgeranyl diphosphate. trans,trans-Farnesyl diphosphate + Isopentenyl diphosphate <=> Diphosphate + Geranylgeranyl diphosphate (R02061, EC 2.5.1.29). Catalysed by geranylgeranyl diphosphate synthase, type I: TUZN_1438.

Reaction sequence 23
(1) D-Fructose 6-phosphate <=> D-arabino-Hex-3-ulose 6-phosphate. D-arabino-Hex-3-ulose 6-phosphate <=> D-Fructose 6-phosphate (R05339, EC 5.3.1.27). Catalysed by 6-phospho-3-hexuloisomerase: TUZN_0737.
(2) D-arabino-Hex-3-ulose 6-phosphate <=> D-Ribulose 5-phosphate. D-Ribulose 5-phosphate + Formaldehyde <=> D-arabino-Hex-3-ulose 6-phosphate (R05338, EC 4.1.2.43). Catalysed by 3-hexulose-6-phosphate synthase: TUZN_2015.
(3) D-Ribulose 5-phosphate <=> D-Ribose 5-phosphate. D-Ribose 5-phosphate <=> D-Ribulose 5-phosphate (R01056, EC 5.3.1.6). Catalysed by ribose 5-phosphate isomerase A: TUZN_1444.

Reaction sequence 24
(1) Carbamoyl phosphate + L-Ornithine <=> L-Citrulline. Carbamoyl phosphate + L-Ornithine <=> Orthophosphate + L-Citrulline (R01398, EC 2.1.3.3). Catalysed by ornithine carbamoyltransferase: TUZN_1198.
(2) L-Citrulline + L-Aspartate <=> N-(L-Arginino)succinate. ATP + L-Citrulline + L-Aspartate <=> AMP + Diphosphate + N-(L-Arginino)succinate (R01954, EC 6.3.4.5). Catalysed by argininosuccinate synthase: TUZN_1289.
(3) N-(L-Arginino)succinate <=> L-Arginine + Fumarate. N-(L-Arginino)succinate <=> Fumarate + L-Arginine (R01086, EC 4.3.2.1). Catalysed by argininosuccinate lyase: TUZN_0806.

Reaction sequence 25
(1) D-Fructose 6-phosphate <=> D-Mannose 6-phosphate. D-Mannose 6-phosphate <=> D-Fructose 6-phosphate (R00772, EC 5.3.1.8). Catalysed by glucose/mannose-6-phosphate isomerase: TUZN_0650.
(2) D-Mannose 6-phosphate <=> D-Mannose 1-phosphate (R01818, EC 5.4.2.8). Catalysed by phosphomannomutase: TUZN_1422.
(3) D-Mannose 1-phosphate <=> GDP-mannose. GTP + D-Mannose 1-phosphate <=> Diphosphate + GDP-mannose (R00885, EC 2.7.7.13). Catalysed by mannose-1-phosphate guanylyltransferase: TUZN_0239, TUZN_0662, TUZN_1615.

Reaction sequence 26 (genes listed for only part of it)
(1) Palmitoyl-CoA <=> trans-Hexadec-2-enoyl-CoA. Palmitoyl-CoA + FAD <=> trans-Hexadec-2-enoyl-CoA + FADH2 (R01279, EC 1.3.8.7). Catalysed by acyl-CoA dehydrogenase: TUZN_0939.
(2) trans-Hexadec-2-enoyl-CoA <=> (S)-3-Hydroxyhexadecanoyl-CoA. Reaction R04738. No gene is listed for this step.
(3) (S)-3-Hydroxyhexadecanoyl-CoA <=> 3-Oxopalmitoyl-CoA. Reaction R04737. No gene is listed for this step.
(4) 3-Oxopalmitoyl-CoA <=> Tetradecanoyl-CoA + Acetyl-CoA. Tetradecanoyl-CoA + Acetyl-CoA <=> CoA + 3-Oxopalmitoyl-CoA (R03991, EC 2.3.1.16). Catalysed by acetyl-CoA acyltransferase: TUZN_0689.
(5) Tetradecanoyl-CoA <=> trans-Tetradec-2-enoyl-CoA. Tetradecanoyl-CoA + FAD <=> trans-Tetradec-2-enoyl-CoA + FADH2 (R03990, EC 1.3.8.7). Catalysed by acyl-CoA dehydrogenase: TUZN_0939.
(6) trans-Tetradec-2-enoyl-CoA <=> (S)-3-Hydroxytetradecanoyl-CoA. Reaction R04740. No gene is listed for this step.
(7) (S)-3-Hydroxytetradecanoyl-CoA <=> 3-Oxotetradecanoyl-CoA. Reaction R04739. No gene is listed for this step.
(8) 3-Oxotetradecanoyl-CoA <=> Lauroyl-CoA + Acetyl-CoA. Lauroyl-CoA + Acetyl-CoA <=> CoA + 3-Oxotetradecanoyl-CoA (R03858, EC 2.3.1.16). Catalysed by acetyl-CoA acyltransferase: TUZN_0689.
(9) Lauroyl-CoA <=> 2-trans-Dodecenoyl-CoA. Lauroyl-CoA + FAD <=> 2-trans-Dodecenoyl-CoA + FADH2 (R03857, EC 1.3.8.7). Catalysed by acyl-CoA dehydrogenase: TUZN_0939.
(10) 2-trans-Dodecenoyl-CoA <=> (S)-3-Hydroxydodecanoyl-CoA. Reaction R04170. No gene is listed for this step.
(11) (S)-3-Hydroxydodecanoyl-CoA <=> 3-Oxododecanoyl-CoA. Reaction R04741. No gene is listed for this step.
(12) 3-Oxododecanoyl-CoA <=> Decanoyl-CoA + Acetyl-CoA. Decanoyl-CoA + Acetyl-CoA <=> CoA + 3-Oxododecanoyl-CoA (R04742, EC 2.3.1.16). Catalysed by acetyl-CoA acyltransferase: TUZN_0689.
(13) Decanoyl-CoA <=> trans-Dec-2-enoyl-CoA. Decanoyl-CoA + FAD <=> trans-Dec-2-enoyl-CoA + FADH2 (R04754, EC 1.3.8.7). Catalysed by acyl-CoA dehydrogenase: TUZN_0939.
(14) trans-Dec-2-enoyl-CoA <=> (S)-Hydroxydecanoyl-CoA. Reaction R04744. No gene is listed for this step.
(15) (S)-Hydroxydecanoyl-CoA <=> 3-Oxodecanoyl-CoA. Reaction R04743. No gene is listed for this step.
(16) 3-Oxodecanoyl-CoA <=> Octanoyl-CoA + Acetyl-CoA. Octanoyl-CoA + Acetyl-CoA <=> CoA + 3-Oxodecanoyl-CoA (R03778, EC 2.3.1.16). Catalysed by acetyl-CoA acyltransferase: TUZN_0689.
(17) Octanoyl-CoA <=> trans-Oct-2-enoyl-CoA. Octanoyl-CoA + FAD <=> trans-Oct-2-enoyl-CoA + FADH2 (R03777, EC 1.3.8.7). Catalysed by acyl-CoA dehydrogenase: TUZN_0939.
(18) trans-Oct-2-enoyl-CoA <=> (S)-3-Hydroxyoctanoyl-CoA. Reaction R04746. No gene is listed for this step.
(19) (S)-3-Hydroxyoctanoyl-CoA <=> 3-Oxooctanoyl-CoA. Reaction R04745. No gene is listed for this step.
(20) 3-Oxooctanoyl-CoA <=> Hexanoyl-CoA + Acetyl-CoA. Hexanoyl-CoA + Acetyl-CoA <=> CoA + 3-Oxooctanoyl-CoA (R04747, EC 2.3.1.16). Catalysed by acetyl-CoA acyltransferase: TUZN_0689.
(21) Hexanoyl-CoA <=> trans-Hex-2-enoyl-CoA. Hexanoyl-CoA + FAD <=> trans-Hex-2-enoyl-CoA + FADH2 (R04751, EC 1.3.8.7). Catalysed by acyl-CoA dehydrogenase: TUZN_0939.
(22) trans-Hex-2-enoyl-CoA <=> (S)-Hydroxyhexanoyl-CoA. Reaction R04749. No gene is listed for this step.
(23) (S)-Hydroxyhexanoyl-CoA <=> 3-Oxohexanoyl-CoA. Reaction R04748. No gene is listed for this step.
(24) 3-Oxohexanoyl-CoA <=> Butanoyl-CoA + Acetyl-CoA. Acetyl-CoA + Butanoyl-CoA <=> CoA + 3-Oxohexanoyl-CoA (R01177, EC 2.3.1.16, 2.3.1.9). Catalysed by acetyl-CoA C-acetyltransferase: TUZN_0209, TUZN_0210, TUZN_0403, TUZN_0696, TUZN_0941, TUZN_1175; acetyl-CoA acyltransferase: TUZN_0689.
(25) Butanoyl-CoA <=> Crotonoyl-CoA. Butanoyl-CoA + FAD <=> FADH2 + Crotonoyl-CoA (R01175, EC 1.3.8.7). Catalysed by acyl-CoA dehydrogenase: TUZN_0939.
(26) Crotonoyl-CoA <=> (S)-3-Hydroxybutanoyl-CoA. Reaction R03026 (TUZN_2081, TUZN_0690), as in step 12 of reaction sequence 1.
(27) (S)-3-Hydroxybutanoyl-CoA <=> Acetoacetyl-CoA. Reaction R01975 (TUZN_0690), as in step 13 of reaction sequence 1.
(28) Acetoacetyl-CoA <=> Acetyl-CoA. Reaction R00238 (TUZN_0209, TUZN_0210, TUZN_0403, TUZN_0696, TUZN_0941, TUZN_1175, TUZN_0689), as in step 14 of reaction sequence 1.

Reaction sequence 27
(1) ADP <=> dADP. dADP + Thioredoxin disulfide + H2O <=> Thioredoxin + ADP (R02017, EC 1.17.4.1). Catalysed by ribonucleoside-diphosphate reductase alpha chain: TUZN_1935.
(2) dADP <=> dATP. ATP + dADP <=> ADP + dATP (R01137, EC 2.7.4.6). Catalysed by nucleoside-diphosphate kinase: TUZN_2170.
(3) New starting compound: GDP <=> dGDP. dGDP + Thioredoxin disulfide + H2O <=> GDP + Thioredoxin (R02019, EC 1.17.4.1). Catalysed by ribonucleoside-diphosphate reductase alpha chain: TUZN_1935.
(4) dGDP <=> dGTP. ATP + dGDP <=> ADP + dGTP (R01857, EC 2.7.4.6). Catalysed by nucleoside-diphosphate kinase: TUZN_2170.
(5) New starting compound: CDP <=> dCDP. dCDP + Thioredoxin disulfide + H2O <=> Thioredoxin + CDP (R02024, EC 1.17.4.1). Catalysed by ribonucleoside-diphosphate reductase alpha chain: TUZN_1935.
(6) dCDP <=> dCTP. ATP + dCDP <=> ADP + dCTP (R02326, EC 2.7.4.6). Catalysed by nucleoside-diphosphate kinase: TUZN_2170.
(7) New starting compound: UDP <=> dUDP. dUDP + Thioredoxin disulfide + H2O <=> Thioredoxin + UDP (R02018, EC 1.17.4.1). Catalysed by ribonucleoside-diphosphate reductase alpha chain: TUZN_1935.
(8) dUDP <=> dUTP. ATP + dUDP <=> ADP + dUTP (R02331, EC 2.7.4.6). Catalysed by nucleoside-diphosphate kinase: TUZN_2170.

Reaction sequence 28 (genes listed for only part of it)
(1) L-Aspartate <=> 4-Phospho-L-aspartate. Reaction R00480 (TUZN_1465), as in step 1 of reaction sequence 11.
(2) 4-Phospho-L-aspartate <=> L-Aspartate 4-semialdehyde. Reaction R02291 (TUZN_1466), as in step 2 of reaction sequence 11.
(3) L-Aspartate 4-semialdehyde <=> L-Homoserine. Reaction R01773 (TUZN_1468), as in step 3 of reaction sequence 11. Alternatively: Reaction R01775 (TUZN_1468), as in step 3 of reaction sequence 11.
(4) L-Homoserine <=> O-Succinyl-L-homoserine. Reaction R01777. No gene is listed for this step.
(5) O-Succinyl-L-homoserine <=> L-Cystathionine. O-Succinyl-L-homoserine + L-Cysteine <=> L-Cystathionine + Succinate (R03260, EC 2.5.1.48). Catalysed by cystathionine gamma-synthase: TUZN_1372.
(6) From the product of step 3: L-Homoserine <=> O-Phospho-L-homoserine. Reaction R01771 (TUZN_0792), as in step 4 of reaction sequence 11.
(7) O-Phospho-L-homoserine <=> L-Cystathionine. Reaction R13363. No gene is listed for this step.
(8) L-Cystathionine <=> L-Homocysteine. Reaction R01286. No gene is listed for this step.
(9) L-Homocysteine <=> L-Methionine. 5-Methyltetrahydropteroyltri-L-glutamate + L-Homocysteine <=> Tetrahydropteroyltri-L-glutamate + L-Methionine (R04405, EC 2.1.1.14). Catalysed by 5-methyltetrahydropteroyltriglutamate--homocysteine methyltransferase: TUZN_0698.

Reaction sequence 29 (genes listed for only part of it)
(1) L-Glutamyl-tRNA(Glu) <=> (S)-4-Amino-5-oxopentanoate. L-Glutamyl-tRNA(Glu) + NADPH + H+ <=> (S)-4-Amino-5-oxopentanoate + tRNA(Glu) + NADP+ (R04109, EC 1.2.1.70). Catalysed by glutamyl-tRNA reductase: TUZN_1978.
(2) (S)-4-Amino-5-oxopentanoate <=> 5-Aminolevulinate. 5-Aminolevulinate <=> (S)-4-Amino-5-oxopentanoate (R02272, EC 5.4.3.8). Catalysed by glutamate-1-semialdehyde 2,1-aminomutase: TUZN_1979.
(3) 5-Aminolevulinate <=> Porphobilinogen. 2 5-Aminolevulinate <=> Porphobilinogen + 2 H2O (R00036, EC 4.2.1.24). Catalysed by porphobilinogen synthase: TUZN_1983.
(4) Porphobilinogen <=> Hydroxymethylbilane. 4 Porphobilinogen + H2O <=> Hydroxymethylbilane + 4 Ammonia (R00084, EC 2.5.1.61). Catalysed by hydroxymethylbilane synthase: TUZN_1977.
(5) Hydroxymethylbilane <=> Uroporphyrinogen III. Hydroxymethylbilane <=> Uroporphyrinogen III + H2O (R03165, EC 4.2.1.75). Catalysed by uroporphyrinogen-III synthase: TUZN_1981.
(6) Uroporphyrinogen III <=> Precorrin 2. 2 S-Adenosyl-L-methionine + Uroporphyrinogen III <=> 2 S-Adenosyl-L-homocysteine + Precorrin 2 (R03194, EC 2.1.1.107). Catalysed by uroporphyrin-III C-methyltransferase: TUZN_1980.
(7) Precorrin 2 <=> Sirohydrochlorin. Precorrin 2 + NAD+ <=> Sirohydrochlorin + NADH + H+ (R03947, EC 1.3.1.76). Catalysed by precorrin-2 dehydrogenase: TUZN_1982.
(8) Sirohydrochlorin <=> Siroheme. Reaction R02864. No gene is listed for this step.

Reaction sequence 30 (genes listed for only part of it)
(1) Phosphoenolpyruvate + D-Erythrose 4-phosphate <=> 2-Dehydro-3-deoxy-D-arabino-heptonate 7-phosphate. Phosphoenolpyruvate + D-Erythrose 4-phosphate + H2O <=> 2-Dehydro-3-deoxy-D-arabino-heptonate 7-phosphate + Orthophosphate (R01826, EC 2.5.1.54). Catalysed by 3-deoxy-7-phosphoheptulonate synthase: TUZN_1750.
(2) 2-Dehydro-3-deoxy-D-arabino-heptonate 7-phosphate <=> 3-Dehydroquinate. 2-Dehydro-3-deoxy-D-arabino-heptonate 7-phosphate <=> 3-Dehydroquinate + Orthophosphate (R03083, EC 4.2.3.4). Catalysed by 3-dehydroquinate synthase: TUZN_1754.
(3) 3-Dehydroquinate <=> 3-Dehydroshikimate. 3-Dehydroquinate <=> 3-Dehydroshikimate + H2O (R03084, EC 4.2.1.10). Catalysed by 3-dehydroquinate dehydratase I: TUZN_1758.
(4) 3-Dehydroshikimate <=> Shikimate. Reaction R02413. No gene is listed for this step.
(5) Shikimate <=> Shikimate 3-phosphate. ATP + Shikimate <=> ADP + Shikimate 3-phosphate (R02412, EC 2.7.1.71). Catalysed by shikimate kinase: TUZN_1761.
(6) Shikimate 3-phosphate <=> 5-O-(1-Carboxyvinyl)-3-phosphoshikimate. Phosphoenolpyruvate + Shikimate 3-phosphate <=> Orthophosphate + 5-O-(1-Carboxyvinyl)-3-phosphoshikimate (R03460, EC 2.5.1.19). Catalysed by 3-phosphoshikimate 1-carboxyvinyltransferase: TUZN_1755.
(7) 5-O-(1-Carboxyvinyl)-3-phosphoshikimate <=> Chorismate. 5-O-(1-Carboxyvinyl)-3-phosphoshikimate <=> Chorismate + Orthophosphate (R01714, EC 4.2.3.5). Catalysed by chorismate synthase: TUZN_1760.

Reaction sequence 31 (genes listed for only part of it)
(1) Glycine <=> L-Serine. 5,10-Methylenetetrahydrofolate + Glycine + H2O <=> Tetrahydrofolate + L-Serine (R00945, EC 2.1.2.1). Catalysed by glycine hydroxymethyltransferase: TUZN_1591.
(2) L-Serine <=> Hydroxypyruvate. Reaction R00588. No gene is listed for this step.
(3) Hydroxypyruvate <=> D-Glycerate. D-Glycerate + NAD+ <=> Hydroxypyruvate + NADH + H+ (R01388, EC 1.1.1.26). Catalysed by glyoxylate reductase: TUZN_0679.
(4) D-Glycerate <=> 2-Phospho-D-glycerate. D-Glycerate + ATP <=> 2-Phospho-D-glycerate + ADP (R08572, EC 2.7.1.165). Catalysed by glycerate 2-kinase: TUZN_0409.
(5) 2-Phospho-D-glycerate <=> Phosphoenolpyruvate. Reaction R00658 (TUZN_1605), as in step 9 of reaction sequence 3.
(6) Phosphoenolpyruvate <=> Oxaloacetate. Reaction R00345 (TUZN_0944, TUZN_1658), as in step 3 of reaction sequence 1.
(7) Oxaloacetate <=> (S)-Malate. Reaction R00342 (TUZN_2130), as in step 4 of reaction sequence 1.
(8) (S)-Malate <=> L-Malyl-CoA. Reaction R01256. No gene is listed for this step.
(9) L-Malyl-CoA <=> Glyoxylate. Reaction R00473. No gene is listed for this step.
(10) Glyoxylate <=> Glycine. Reaction R00588. No gene is listed for this step.

Reaction sequence 32 (genes listed for only part of it)
(1) UDP <=> dUDP. Reaction R02018 (TUZN_1935), as in step 7 of reaction sequence 27.
(2) dUDP <=> dUTP. Reaction R02331 (TUZN_2170), as in step 8 of reaction sequence 27.
(3) dUTP <=> dUMP. Reaction R02100. No gene is listed for this step.
(4) dUMP <=> dTMP. 5,10-Methylenetetrahydrofolate + dUMP + NADPH + H+ <=> Tetrahydrofolate + dTMP + NADP+ (R06613, EC 2.1.1.148). Catalysed by thymidylate synthase (FAD): TUZN_0548.
(5) dTMP <=> dTDP. ATP + dTMP <=> ADP + dTDP (R02094, EC 2.7.4.9). Catalysed by dTMP kinase: TUZN_0581.
(6) dTDP <=> dTTP. ATP + dTDP <=> ADP + dTTP (R02093, EC 2.7.4.6). Catalysed by nucleoside-diphosphate kinase: TUZN_2170.

Reaction sequence 33 (genes listed for only part of it)
(1) GTP <=> 2,5-Diamino-6-(5-phospho-D-ribosylamino)pyrimidin-4(3H)-one. Reaction R00425. No gene is listed for this step.
(2) 2,5-Diamino-6-(5-phospho-D-ribosylamino)pyrimidin-4(3H)-one => 2,5-Diamino-6-(5-phospho-D-ribitylamino)pyrimidin-4(3H)-one. 2,5-Diamino-6-(5-phospho-D-ribosylamino)pyrimidin-4(3H)-one + NADH + H+ <=> 2,5-Diamino-6-(5-phospho-D-ribitylamino)pyrimidin-4(3H)-one + NAD+ (R09375, EC 1.1.1.302). Catalysed by 2,5-diamino-6-(ribosylamino)-4(3H)-pyrimidinone 5'-phosphate reductase: TUZN_0676. Alternatively: 2,5-Diamino-6-(5-phospho-D-ribosylamino)pyrimidin-4(3H)-one + NADPH + H+ <=> 2,5-Diamino-6-(5-phospho-D-ribitylamino)pyrimidin-4(3H)-one + NADP+ (R09376, EC 1.1.1.302). Catalysed by 2,5-diamino-6-(ribosylamino)-4(3H)-pyrimidinone 5'-phosphate reductase: TUZN_0676.
(3) 2,5-Diamino-6-(5-phospho-D-ribitylamino)pyrimidin-4(3H)-one <=> 5-Amino-6-(5'-phospho-D-ribitylamino)uracil. Reaction R09377. No gene is listed for this step.
(4) 5-Amino-6-(5'-phospho-D-ribitylamino)uracil <=> 5-Amino-6-(1-D-ribitylamino)uracil. Reaction R07280. No gene is listed for this step.
(5) New starting compound: D-Ribulose 5-phosphate <=> L-3,4-Dihydroxybutan-2-one 4-phosphate. D-Ribulose 5-phosphate <=> L-3,4-Dihydroxybutan-2-one 4-phosphate + Formate (R07281, EC 4.1.99.12). Catalysed by 3,4-dihydroxy 2-butanone 4-phosphate synthase: TUZN_0677.
(6) 5-Amino-6-(1-D-ribitylamino)uracil + L-3,4-Dihydroxybutan-2-one 4-phosphate <=> 6,7-Dimethyl-8-(D-ribityl)lumazine. 5-Amino-6-(1-D-ribitylamino)uracil + L-3,4-Dihydroxybutan-2-one 4-phosphate <=> 6,7-Dimethyl-8-(D-ribityl)lumazine + 2 H2O + Orthophosphate (R04457, EC 2.5.1.78). Catalysed by 6,7-dimethyl-8-ribityllumazine synthase: TUZN_1618.
(7) 6,7-Dimethyl-8-(D-ribityl)lumazine <=> Riboflavin. 2 6,7-Dimethyl-8-(D-ribityl)lumazine <=> Riboflavin + 5-Amino-6-(1-D-ribitylamino)uracil (R00066, EC 2.5.1.9). Catalysed by riboflavin synthase: TUZN_0310.
(8) Riboflavin <=> FMN. Reaction R00549. No gene is listed for this step.
(9) FMN <=> FAD. ATP + FMN <=> Diphosphate + FAD (R00161, EC 2.7.7.2). Catalysed by FAD synthetase: TUZN_1850.

Reaction sequence 34 (genes listed for only part of it)
(1) Glycine + NAD+ <=> ADP-5-ethyl-4-methylthiazole-2-carboxylate. NAD+ + Glycine + Hydrogen sulfide <=> Nicotinamide + ADP-5-ethyl-4-methylthiazole-2-carboxylate + 3 H2O (R12026, EC 2.4.2.59). Catalysed by sulfide-dependent adenosine diphosphate thiazole synthase: TUZN_0079.
(2) ADP-5-ethyl-4-methylthiazole-2-carboxylate <=> 2-(2-Carboxy-4-methylthiazol-5-yl)ethyl phosphate. Reaction R10711. No gene is listed for this step.
(3) New starting compound: Aminoimidazole ribotide <=> 4-Amino-2-methyl-5-(phosphooxymethyl)pyrimidine. Reaction R03472. No gene is listed for this step.
(4) 4-Amino-2-methyl-5-(phosphooxymethyl)pyrimidine <=> 4-Amino-5-hydroxymethyl-2-methylpyrimidine diphosphate. ATP + 4-Amino-2-methyl-5-(phosphooxymethyl)pyrimidine <=> ADP + 4-Amino-5-hydroxymethyl-2-methylpyrimidine diphosphate (R04509, EC 2.7.4.7). Catalysed by hydroxymethylpyrimidine kinase / phosphomethylpyrimidine kinase / thiamine-phosphate diphosphorylase: TUZN_0613.
(5) 4-Amino-5-hydroxymethyl-2-methylpyrimidine diphosphate + 2-(2-Carboxy-4-methylthiazol-5-yl)ethyl phosphate <=> Thiamin monophosphate. 4-Amino-5-hydroxymethyl-2-methylpyrimidine diphosphate + 2-(2-Carboxy-4-methylthiazol-5-yl)ethyl phosphate <=> Thiamin monophosphate + Diphosphate + CO2 (R10712, EC 2.5.1.3). Catalysed by hydroxymethylpyrimidine kinase / phosphomethylpyrimidine kinase / thiamine-phosphate diphosphorylase: TUZN_0613.
(6) Thiamin monophosphate <=> Thiamin diphosphate. ATP + Thiamin monophosphate <=> ADP + Thiamin diphosphate (R00617, EC 2.7.4.16). Catalysed by thiamine-monophosphate kinase: TUZN_1441.

Reaction sequence 35 (genes listed for only part of it)
(1) L-Methionine <=> S-Adenosyl-L-methionine. Orthophosphate + Diphosphate + S-Adenosyl-L-methionine <=> ATP + L-Methionine + H2O (R00177, EC 2.5.1.6). Catalysed by S-adenosylmethionine synthetase: TUZN_1845.
(2) S-Adenosyl-L-methionine <=> S-Adenosyl-L-homocysteine. S-Adenosyl-L-methionine + DNA cytosine <=> S-Adenosyl-L-homocysteine + 5-Methylcytosine in DNA (R04858, EC 2.1.1.37). Catalysed by DNA (cytosine-5)-methyltransferase 1: TUZN_2044.
(3) S-Adenosyl-L-homocysteine <=> L-Homocysteine. S-Adenosyl-L-homocysteine + H2O <=> Adenosine + L-Homocysteine (R00192, EC 3.13.2.1). Catalysed by adenosylhomocysteinase: TUZN_1928.
(4) L-Serine + L-Homocysteine <=> L-Cystathionine. Reaction R01290. No gene is listed for this step.

Reaction sequence 36 (genes listed for only part of it)
(1) IMP <=> Xanthosine 5'-phosphate. Reaction R01130. No gene is listed for this step.
(2) Xanthosine 5'-phosphate <=> GMP. ATP + Xanthosine 5'-phosphate + Ammonia <=> AMP + Diphosphate + GMP (R01230, EC 6.3.5.2). Catalysed by GMP synthase (glutamine-hydrolysing): TUZN_0407. Alternatively: ATP + Xanthosine 5'-phosphate + L-Glutamine + H2O <=> AMP + Diphosphate + GMP + L-Glutamate (R01231, EC 6.3.5.2). Catalysed by GMP synthase (glutamine-hydrolysing): TUZN_0407.
(3) GMP <=> GDP. Reaction R00332. No gene is listed for this step.
(4) GDP <=> GTP. ATP + GDP <=> ADP + GTP (R00330, EC 2.7.4.6). Catalysed by nucleoside-diphosphate kinase: TUZN_2170.

Reaction sequence 37 (genes listed for only part of it)
(1) L-Arginine <=> Agmatine. Reaction R00566. No gene is listed for this step.
(2) Agmatine <=> Putrescine. Agmatine + H2O <=> Putrescine + Urea (R01157, EC 3.5.3.11). Catalysed by agmatinase: TUZN_1941.
(3) New starting compound: S-Adenosyl-L-methionine <=> S-Adenosylmethioninamine. S-Adenosyl-L-methionine + H+ <=> S-Adenosylmethioninamine + CO2 (R00178, EC 4.1.1.50). Catalysed by S-adenosylmethionine decarboxylase: TUZN_0738, TUZN_1998.
(4) S-Adenosylmethioninamine + Putrescine <=> Spermidine. S-Adenosylmethioninamine + Putrescine <=> 5'-Methylthioadenosine + Spermidine (R01920, EC 2.5.1.16). Catalysed by spermidine synthase: TUZN_0814.

Reaction sequence 38 (genes listed for only part of it)
(1) D-Fructose 6-phosphate + D-Glyceraldehyde 3-phosphate <=> D-Erythrose 4-phosphate + D-Xylulose 5-phosphate (R01067, EC 2.2.1.1). Catalysed by transketolase: TUZN_1752, TUZN_1753.
(2) D-Erythrose 4-phosphate + D-Fructose 6-phosphate <=> Sedoheptulose 7-phosphate + D-Glyceraldehyde 3-phosphate. Reaction R08575. No gene is listed for this step.
(3) Sedoheptulose 7-phosphate + D-Glyceraldehyde 3-phosphate <=> D-Ribose 5-phosphate + D-Xylulose 5-phosphate (R01641, EC 2.2.1.1). Catalysed by transketolase: TUZN_1752, TUZN_1753.
(4) D-Xylulose 5-phosphate <=> D-Ribulose 5-phosphate. Reaction R01529. No gene is listed for this step.
(5) D-Ribulose 5-phosphate <=> D-Ribose 5-phosphate. Reaction R01056 (TUZN_1444), as in step 3 of reaction sequence 23.

Reaction sequence 39 (genes listed for only part of it)
(1) Sulfate <=> Adenylyl sulfate. ATP + Sulfate <=> Diphosphate + Adenylyl sulfate (R00529, EC 2.7.7.4). Catalysed by sulfate adenylyltransferase: TUZN_0712.
(2) Adenylyl sulfate <=> 3'-Phosphoadenylyl sulfate. ATP + Adenylyl sulfate <=> ADP + 3'-Phosphoadenylyl sulfate (R00509, EC 2.7.1.25). Catalysed by adenylylsulfate kinase: TUZN_0004.
(3) 3'-Phosphoadenylyl sulfate <=> Sulfite. Thioredoxin + 3'-Phosphoadenylyl sulfate <=> Thioredoxin disulfide + Sulfite + Adenosine 3',5'-bisphosphate (R02021, EC 1.8.4.8). Catalysed by phosphoadenosine phosphosulfate reductase: TUZN_0661.
(4) Sulfite <=> Hydrogen sulfide. Reaction R00858 or R00859. No gene is listed for this step.

Reaction sequence 40 (genes listed for only part of it)
(1) Pyruvate <=> (R)-2-Methylmalate. Reaction R07399. No gene is listed for this step.
(2) (R)-2-Methylmalate <=> 2-Methylmaleate. (R)-2-Methylmalate <=> 2-Methylmaleate + H2O (R03896, EC 4.2.1.35). Catalysed by 3-isopropylmalate/(R)-2-methylmalate dehydratase large subunit: TUZN_1315; 3-isopropylmalate/(R)-2-methylmalate dehydratase small subunit: TUZN_1295.
(3) 2-Methylmaleate <=> D-erythro-3-Methylmalate. 2-Methylmaleate + H2O <=> D-erythro-3-Methylmalate (R03898, EC 4.2.1.35). Catalysed by 3-isopropylmalate/(R)-2-methylmalate dehydratase large subunit: TUZN_1315; 3-isopropylmalate/(R)-2-methylmalate dehydratase small subunit: TUZN_1295.
(4) D-erythro-3-Methylmalate <=> 2-Oxobutanoate. 2-Oxobutanoate + CO2 + NADH + H+ <=> D-erythro-3-Methylmalate + NAD+ (R00994, EC 1.1.1.85). Catalysed by 3-isopropylmalate dehydrogenase: TUZN_1292.

Reaction sequence 41 (genes listed for only part of it)
(1) Chorismate <=> 3-[(1-Carboxyvinyl)oxy]benzoate. Reaction R10666. No gene is listed for this step.
(2) 3-[(1-Carboxyvinyl)oxy]benzoate <=> 6-Amino-6-deoxyfutalosine. S-Adenosyl-L-methionine + 3-[(1-Carboxyvinyl)oxy]benzoate + H2O <=> 6-Amino-6-deoxyfutalosine + L-Methionine + HCO3- (R10667, EC 2.5.1.120). Catalysed by aminodeoxyfutalosine synthase: TUZN_1542.
(3) 6-Amino-6-deoxyfutalosine <=> Dehypoxanthine futalosine. Reaction R10668. No gene is listed for this step.
(4) Dehypoxanthine futalosine <=> Cyclic dehypoxanthine futalosine. Dehypoxanthine futalosine + S-Adenosyl-L-methionine <=> Cyclic dehypoxanthine futalosine + 5'-Deoxyadenosine + L-Methionine (R08588, EC 1.21.98.1). Catalysed by cyclic dehypoxanthinyl futalosine synthase: TUZN_1541.
(5) Cyclic dehypoxanthine futalosine <=> 1,4-Dihydroxy-6-naphthoate. Cyclic dehypoxanthine futalosine <=> 1,4-Dihydroxy-6-naphthoate + Glycerone (R08589, EC 4.1.99.29). Catalysed by 5,8-dihydroxy-2-naphthoate synthase: TUZN_1544.

Reaction sequence 42 (genes listed for only part of it)
(1) 5-(2-Hydroxyethyl)-4-methylthiazole <=> 4-Methyl-5-(2-phosphooxyethyl)thiazole. Reaction R04448. No gene is listed for this step.
(2) New starting compound: 4-Amino-5-hydroxymethyl-2-methylpyrimidine <=> 4-Amino-2-methyl-5-(phosphooxymethyl)pyrimidine. ATP + 4-Amino-5-hydroxymethyl-2-methylpyrimidine <=> ADP + 4-Amino-2-methyl-5-(phosphooxymethyl)pyrimidine (R03471, EC 2.7.1.49). Catalysed by hydroxymethylpyrimidine kinase / phosphomethylpyrimidine kinase / thiamine-phosphate diphosphorylase: TUZN_0613.
(3) 4-Amino-2-methyl-5-(phosphooxymethyl)pyrimidine <=> 4-Amino-5-hydroxymethyl-2-methylpyrimidine diphosphate. Reaction R04509 (TUZN_0613), as in step 4 of reaction sequence 34.

This pathway is Metabolic pathways - Thermoproteus uzoniensis.
KEGG pathway tuz01100
